One subsystem of Path2Models BMID000000141720, a genome-scale metabolic model of Pseudoalteromonas atlantica (strain T6c / ATCC BAA-1087): 5 reactions and 6 genes.
The model assigns no subsystems; reactions are grouped by the KEGG pathway of their KEGG reaction, so a group may be only a fragment of its pathway. Arrows are two-way because the pipeline did not curate directions.

1. Protocatechuate:oxygen 4,5-oxidoreductase (decyclizing), EC 1.13.11.8
   H(+) + 4-Carboxy-2-hydroxymuconate semialdehyde ⇌ 3,4-dihydroxybenzoate + dioxygen  (intracellular)
   Genes: Patl_3885 or Patl_3886 or MetaCyc_GHGT_3957_MONOMER or MetaCyc_GHGT_3958_MONOMER

2. Protocatechuate:oxygen 3,4-oxidoreductase (decyclizing), EC 1.13.11.3
   2 H(+) + 3-carboxy-cis,cis-muconate(3-) ⇌ 3,4-dihydroxybenzoate + dioxygen  (intracellular)

3. 1-hydroxy-2-naphthoate,NADH:oxygen oxidoreductase (2-hydroxylating, decarboxylating), EC 1.14.13.1, 1.14.13.135
   2 H(+) + NADH(2-) + 1-hydroxy-2-naphthoate + dioxygen ⇌ CO(2) + H2O + NAD(+) + naphthalene-1,2-diol  (intracellular)
   Genes: Patl_3662

4. salicylate,NADH:oxygen oxidoreductase (1-hydroxylating, decarboxylating), EC 1.14.13.1
   2 H(+) + NADH(2-) + salicylate + dioxygen ⇌ CO(2) + catechol + H2O + NAD(+)  (intracellular)
   Genes: Patl_3662

5. R07687, EC 1.14.-.-
   2 H(+) + dioxygen + acene + 2 e(-) ⇌ Anthracene-9,10-dihydrodiol  (intracellular)
   Genes: Patl_2305

Genes: Patl_3885, Patl_3886, MetaCyc_GHGT_3957_MONOMER, MetaCyc_GHGT_3958_MONOMER, Patl_3662, Patl_2305

Subsystem: Polycyclic aromatic hydrocarbon degradation